Fatty Acid Metabolism in an organism or community that the file does not name
Subsystem of iNpar (maureencarey/paradigm), a genome-scale metabolic model of an organism or community that the file does not name. It holds 16 reactions.
The model file names no subsystems; reactions are grouped by the subsystem or pathway that their identifiers have in BiGG, VMH, KEGG or MetaCyc, so a group may be only a fragment of its pathway.

1. Fatty acid synthase  n C80   lumped reaction, EC 2.3.1.85
   Acetyl-CoA + 8 H+ + 3 Malonyl CoA + 6 NADPH → 3 CO2 + 4 CoA + 2 H2O + 6 NADP+ + Octanoate (n-C8:0)  (cytoplasm)

2. Fatty acid synthase  n C100, EC 2.3.1.85
   3 H+ + Malonyl CoA + 2 NADPH + Octanoate (n-C8:0) → CO2 + CoA + Decanoate (n-C10:0) + H2O + 2 NADP+  (cytoplasm)

3. Fatty acid synthase  n C120, EC 2.3.1.85
   Decanoate (n-C10:0) + 3 H+ + Malonyl CoA + 2 NADPH → CO2 + CoA + Dodecanoate (n-C12:0) + H2O + 2 NADP+  (cytoplasm)

4. Fatty acid synthase  n C140, EC 2.3.1.85
   Dodecanoate (n-C12:0) + 3 H+ + Malonyl CoA + 2 NADPH → CO2 + CoA + H2O + 2 NADP+ + Tetradecanoate (n-C14:0)  (cytoplasm)

5. Fatty acid synthase  n C160, EC 2.3.1.85
   3 H+ + Malonyl CoA + 2 NADPH + Tetradecanoate (n-C14:0) → CO2 + CoA + H2O + Hexadecanoate (n-C16:0) + 2 NADP+  (cytoplasm)

6. Fatty acid synthase  n C180, EC 2.3.1.85
   3 H+ + Hexadecanoate (n-C16:0) + Malonyl CoA + 2 NADPH → CO2 + CoA + H2O + 2 NADP+ + Octadecanoate (n-C18:0)  (cytoplasm)

7. Long-chain-fatty-acid-[acyl-carrier-protein] ligase (18:0), EC 6.2.1.20
   Acyl carrier protein + ATP + Octadecanoate (n-C18:0) → AMP + H+ + Octadecanoyl-ACP (n-C18:0ACP) + Diphosphate  (cytoplasm)

8. Long-chain-fatty-acid-[acyl-carrier-protein] ligase (16:0), EC 6.2.1.20
   Acyl carrier protein + ATP + Hexadecanoate (n-C16:0) → AMP + H+ + Palmitoyl-ACP (n-C16:0ACP) + Diphosphate  (cytoplasm)

9. Long-chain-fatty-acid-[acyl-carrier-protein] ligase (14:0), EC 6.2.1.20
   Acyl carrier protein + ATP + Tetradecanoate (n-C14:0) → AMP + H+ + Myristoyl-ACP (n-C14:0ACP) + Diphosphate  (cytoplasm)

10. Long-Chain-Fatty-Acid Coenzyme A Ligase
   ATP + CoA + Dodecanoate (n-C12:0) → AMP + Dodecanoyl-CoA (n-C12:0CoA) + Diphosphate  (cytoplasm)

11. Coniferonic acid:CoA ligase (AMP-forming)
   ATP + Coniferonic acid (18:4(5Z,9Z,12Z,15Z)) + CoA → AMP + Coniferonyl-coa + H+ + Diphosphate  (cytoplasm)

12. Fatty acid  CoA ligase  tetradecenoate, EC 6.2.1.3
   ATP + CoA + Tetradecenoate (n-C14:1) → AMP + Diphosphate + Tetradecenoyl-CoA (n-C14:1CoA)  (cytoplasm)

13. Pinolenic acid:CoA ligase (AMP-forming)
   ATP + CoA + Pinolenic acid (18:3(5Z,9Z,12Z)) → AMP + Pinolenyl-coa + Diphosphate  (cytoplasm)

14. Long-chain-fatty-acid-[acyl-carrier-protein] ligase (18:1(9Z))
   Acyl carrier protein + ATP + Octadecenoate (18:1(9Z)) → AMP + H+ + Cis-octadec-9-enoyl-[acyl-carrier protein] ((9Z)-n-C18:1) + Diphosphate  (cytoplasm)

15. Long-chain-fatty-acid-[acyl-carrier-protein] ligase (16:1(9Z))
   Acyl carrier protein + ATP + Hexadecenoate (n-C16:1) → AMP + H+ + Cis-hexadec-9-enoyl-[acyl-carrier protein] (n-C16:1) + Diphosphate  (cytoplasm)

16. Long-chain-fatty-acid-[acyl-carrier-protein] ligase (18:1(11Z))
   Acyl carrier protein + ATP + Octadecenoate (n-C18:1) → AMP + H+ + Cis-octadec-11-enoyl-[acyl-carrier protein] (n-C18:1) + Diphosphate  (cytoplasm)